A KEGG organism pathway
Organism: Corynebacterium anserum (Prokaryotes > Bacteria > Actinomycetota > Corynebacterium)
The steps and any description are KEGG's general ones. This genome's genes are matched to them by orthology.

Reaction sequence 1 (genes listed for only part of it):
(1) Sulfate => Adenylyl sulfate. ATP + Sulfate <=> Diphosphate + Adenylyl sulfate (R00529, EC 2.7.7.4). Catalysed by sulfate adenylyltransferase subunit 1: GP473_01220; sulfate adenylyltransferase subunit 2: cysD (GP473_01215).
(2) Adenylyl sulfate => 3'-Phosphoadenylyl sulfate. Reaction R00509. No gene is listed for this step.
(3) 3'-Phosphoadenylyl sulfate => Sulfite. Thioredoxin + 3'-Phosphoadenylyl sulfate <=> Thioredoxin disulfide + Sulfite + Adenosine 3',5'-bisphosphate (R02021, EC 1.8.4.8). Catalysed by phosphoadenosine phosphosulfate reductase: GP473_01210.
(4) Sulfite => Hydrogen sulfide. Hydrogen sulfide + 6 Oxidized ferredoxin + 3 H2O <=> Sulfite + 6 Reduced ferredoxin + 6 H+ (R00859, EC 1.8.7.1). Catalysed by sulfite reductase (ferredoxin): GP473_01190.

Further reactions:
- Hydrogen sulfide => L-Cysteine. O-Acetyl-L-serine + Hydrogen sulfide <=> L-Cysteine + Acetate (R00897, EC 2.5.1.47). Catalysed by cysteine synthase: cysK (GP473_01875).

Name of this pathway: Sulfur cycle - Corynebacterium anserum
KEGG pathway cans01320
Class: Pathway map

Sulfur is one of the six most common chemical elements CHNOPS that constitute living organisms. This map shows a biogeochemical cycle of sulfur compounds and how different microorganisms are responsible for chemical transformations under different environments including atmospheric, hydrospheric and lithospheric environments. Details of chemical reactions and responsible enzymes are shown in map00920 for Sulfur metabolism. Here chemical transformations are represented by KEGG modules, including sulfur reduction from elemental sulfur to hydrogen sulfide by sulfur-reducing bacteria and archaea, sulfide oxidation from hydrogen sulfide to elemental sulfur by sulfur-oxidizing phototrophs, sulfur oxidataion from thiosulfate to sulfate by sulfur-oxidizing chemotrophs, dissimilatory sulfate reduction by sulfate-reducing bacteria and archaea, and assimilatory sulfate reduction by both prokaryotes and eukaryotes excluding animals.

Modules complete in this genome:
- Cysteine biosynthesis, serine => cysteine (M00021)
